One subsystem of test (arendma/Crekapp), a genome-scale metabolic model of an organism or community that the file does not name: 107 reactions and 59 genes.

reaction | equation | compartment | EC | gene rule | PMID
chlorophyllase | Chlorophyll a + H2O -> Chlorophyllide a + Phytol | chloroplast | 3.1.1.14 | A0A2K3D1Q1 or A0A2K3DVK9 | -
chlorophyllide a demetalase | Chlorophyllide a -> Magnesium + Pheophorbide a | chloroplast | - | - | -
chlorophyllide a demetalase (reversible) | Magnesium + Pheophorbide a -> Chlorophyllide a | chloroplast | - | - | -
chlorophyllide a oxidase | Chlorophyllide a + O2 -> Chlorophyllide b + H2O | chloroplast | 1.14.13.122 | A8HMS2 | -
7(1)-hydroxychlorophyllide-a:NADP+ oxidoreductase | Chlorophyllide b + H+ + NADPH -> 7(1)-Hydroxychlorophyllide a + NADP+ | chloroplast | 1.1.1.294 | A0A2K3D3X1 or A0A2K3CX48 | -
chlorophyllide a oxidase (reversible) | Chlorophyllide b + H2O -> Chlorophyllide a + O2 | chloroplast | 1.14.13.122 | A8HMS2 | -
divinyl chlorophyllide vinyl-reductase (reversible) (No1) | Chlorophyllide a [chloroplast] + NADP+ [chloroplast] + 0.0064599 prot_A8HMQ3 [cytosol] -> Divinyl chlorophyllide a [chloroplast] + H+ [chloroplast] + NADPH [chloroplast] | several | - | A8HMQ3 | -
divinyl chlorophyllide vinyl-reductase (No1) | Divinyl chlorophyllide a [chloroplast] + H+ [chloroplast] + NADPH [chloroplast] + 0.0064599 prot_A8HMQ3 [cytosol] -> Chlorophyllide a [chloroplast] + NADP+ [chloroplast] | several | - | A8HMQ3 | -
Mg-protoporphyrin IX magnesium-lyase (arm) | ATP + H2O + Magnesium + Protoporphyrin IX -> pmet_MPML | chloroplast | - | (A8I531 and A0A2K3D8F4 and A8IMZ5) or (A8I531 and A8I7P5 and A8IMZ5) or (A8I531 and A0A2K3D8F4 and A8IKQ6) or (A8I531 and A8I7P5 and A8IKQ6) | -
Mg-protoporphyrin IX magnesium-lyase (No1) | pmet_MPML [chloroplast] + 0.0092593 prot_A0A2K3D8F4 [cytosol] + 0.0092593 prot_A8I531 [cytosol] + 0.0092593 prot_A8IMZ5 [cytosol] -> ADP [chloroplast] + H+ [chloroplast] + Magnesium protoporphyrin IX [chloroplast] + Phosphate [chloroplast] | several | - | A8I531 and A0A2K3D8F4 and A8IMZ5 | -
S-adenosyl-L-methionine:Mg-protoporphyrin IX methyltransferase (No1) | S-Adenosyl-L-methionine [chloroplast] + Magnesium protoporphyrin IX [chloroplast] + 0.0019841 prot_A8JGJ6 [cytosol] -> S-Adenosyl-L-homocysteine [chloroplast] + H+ [chloroplast] + Magnesium protoporphyrin IX monomethyl ester [chloroplast] | several | - | A8JGJ6 | -
S-adenosyl-L-methionine:Mg-protoporphyrin IX methyltransferase (reversible) (No1) | S-Adenosyl-L-homocysteine [chloroplast] + H+ [chloroplast] + Magnesium protoporphyrin IX monomethyl ester [chloroplast] + 0.0019841 prot_A8JGJ6 [cytosol] -> S-Adenosyl-L-methionine [chloroplast] + Magnesium protoporphyrin IX [chloroplast] | several | - | A8JGJ6 | -
uroporphyrinogen methyltransferase | 2 S-Adenosyl-L-methionine + Uroporphyrinogen III -> 2 S-Adenosyl-L-homocysteine + dihydrosirohydrochlorin + 2 H+ | chloroplast | 2.1.1.107 | A0A2K3DEM4 or A0A2K3D5C4 | -
precorrin 2 dehydrogenase | dihydrosirohydrochlorin + H+ + NADP+ -> NADPH + Sirohydrochlorin | chloroplast | 1.3.1.76 | - | -
sirohydrochlorin ferrochelatase | Fe2+ + Sirohydrochlorin -> Siroheme | chloroplast | 4.99.1.4 | A0A2K3DTU4 | -
precorrin 2 dehydrogenase (reversible) | NADPH + Sirohydrochlorin -> dihydrosirohydrochlorin + H+ + NADP+ | chloroplast | 1.3.1.76 | - | -
coproporphyrinogen-III:S-adenosyl-L-methionine oxidoreductase(decarboxylating) | 2 S-Adenosyl-L-methionine + Coproporphyrinogen III -> 2 CO2 + 2 5'-Deoxyadenosine + 2 L-Methionine + Protoporphyrinogen IX | chloroplast | 1.3.99.22 | A0A2K3DX36 | -
protoporphyrinogen IX oxidase (No1) | 3 O2 [chloroplast] + Protoporphyrinogen IX [chloroplast] + 4.6296e-05 prot_Q9ZTA7 [cytosol] -> 3 Hydrogen peroxide [chloroplast] + Protoporphyrin IX [chloroplast] | several | - | Q9ZTA7 | -
ferrochelatase (arm) | Fe2+ + Protoporphyrin IX -> pmet_FCLT | chloroplast | - | A0A2K3DKI3 or Q9ATG8 | -
ferrochelatase (No1) | pmet_FCLT [chloroplast] + 0.0019562 prot_A0A2K3DKI3 [cytosol] -> Protoheme [chloroplast] | several | - | A0A2K3DKI3 | -
heme oxygenase, chloroplast | 3 H+ + 3 NADPH + 3 O2 + Protoheme -> Biliverdin + Carbon monoxide + Fe2+ + 3 H2O + 3 NADP+ | chloroplast | 1.14.99.3 | A0A2K3D9D4 | -
biliverdin reductase (nad(p)h) | Biliverdin + H+ + NADPH -> Bilirubin + NADP+ | chloroplast | 1.3.1.24 | A0A2K3DR14 | -
(3Z)-phycocyanobilin:ferredoxin oxidoreductase | Biliverdin + 2 Reduced ferredoxin -> 2 Oxidized ferredoxin + (2R,3Z)-phycocyanobilin | chloroplast | 1.3.7.5 | A8HUP3 | -
ferroxidase | 4 Fe2+ + 4 H+ + O2 -> 4 Fe3+ + 2 H2O | chloroplast | 1.16.3.1 | A0A2K3D4U3 or Q8LL91 | -
apoferritin Fe3-loading reaction (spontaneous) (No1) | Apoferritin [chloroplast] + Fe3+ [chloroplast] + 0.00012626 prot_A8WCT5 [cytosol] + 0.00012626 prot_Q8LRU1 [cytosol] -> Transferrin[Fe(III)]2 [chloroplast] | several | - | A8WCT5 and Q8LRU1 | -
transferrin[Fe(II)]2:NAD+ oxidoreductase | H+ + NADH + Transferrin[Fe(III)]2 -> NAD+ + Transferrin[Fe(II)]2 | chloroplast | 1.16.1.2 | A2I2U7 | -
transferrin[Fe(II)]2:NAD+ oxidoreductase (reversible) | NAD+ + Transferrin[Fe(II)]2 -> H+ + NADH + Transferrin[Fe(III)]2 | chloroplast | 1.16.1.2 | A2I2U7 | -
release of Fe(II) from transferrin (No1) | Transferrin[Fe(II)]2 [chloroplast] + 0.00012626 prot_A8WCT5 [cytosol] + 0.00012626 prot_Q8LRU1 [cytosol] -> Apotransferrin [chloroplast] + Fe2+ [chloroplast] | several | - | A8WCT5 and Q8LRU1 | -
heme c ligase (chloroplast) (arm) | Apocytochrome c + Protoheme -> pmet_HEMELh | chloroplast | - | A8J5J2 or A0A2K3CU79 | -
heme c ligase (chloroplast) (No1) | pmet_HEMELh [chloroplast] + 2.0892e-05 prot_A8J5J2 [cytosol] -> Cytochrome c [chloroplast] | several | - | A8J5J2 | -
heme c ligase (chloroplast) (reversible) (arm) | Cytochrome c -> pmet_HEMELh_REV | chloroplast | - | A8J5J2 or A0A2K3CU79 | -
heme c ligase (chloroplast) (reversible) (No1) | 2.0892e-05 prot_A8J5J2 [cytosol] + pmet_HEMELh_REV [chloroplast] -> Apocytochrome c [chloroplast] + Protoheme [chloroplast] | several | - | A8J5J2 | -
heme c ligase (chloroplast) (reversible) (No2) | 2.0892e-05 prot_A0A2K3CU79 [cytosol] + pmet_HEMELh_REV [chloroplast] -> Apocytochrome c [chloroplast] + Protoheme [chloroplast] | several | - | A0A2K3CU79 | -
heme c ligase (chloroplast) (No2) | pmet_HEMELh [chloroplast] + 2.0892e-05 prot_A0A2K3CU79 [cytosol] -> Cytochrome c [chloroplast] | several | - | A0A2K3CU79 | -
ferrochelatase (No2) | pmet_FCLT [chloroplast] + 0.0019562 prot_Q9ATG8 [cytosol] -> Protoheme [chloroplast] | several | - | Q9ATG8 | -
Mg-protoporphyrin IX monomethyl ester (oxidative) cyclase I (arm) | H+ + Magnesium protoporphyrin IX monomethyl ester + NADPH + O2 -> pmet_MPMECY1 | chloroplast | - | A0A2K3D2M2 or A8ITX0 | -
Mg-protoporphyrin IX monomethyl ester (oxidative) cyclase I (No1) | pmet_MPMECY1 [chloroplast] + 1.7147e-05 prot_A0A2K3D2M2 [cytosol] -> H2O [chloroplast] + 13(1)-Hydroxy-magnesium-protoporphyrin IX 13-monomethyl ester [chloroplast] + NADP+ [chloroplast] | several | - | A0A2K3D2M2 | -
Mg-protoporphyrin IX monomethyl ester (oxidative) cyclase II (arm) | 2 H+ + 13(1)-Hydroxy-magnesium-protoporphyrin IX 13-monomethyl ester + NADPH + O2 -> pmet_MPMECY2 | chloroplast | - | A0A2K3D2M2 or A8ITX0 | -
Mg-protoporphyrin IX monomethyl ester (oxidative) cyclase II (No1) | 1.7147e-05 prot_A0A2K3D2M2 [cytosol] + pmet_MPMECY2 [chloroplast] -> 2 H2O [chloroplast] + NADP+ [chloroplast] + 13(1)-Oxo-magnesium-protoporphyrin IX 13-monomethyl ester [chloroplast] | several | - | A0A2K3D2M2 | -
Mg-protoporphyrin IX monomethyl ester (oxidative) cyclase III (arm) | NADPH + O2 + 13(1)-Oxo-magnesium-protoporphyrin IX 13-monomethyl ester -> pmet_MPMECY3 | chloroplast | - | A0A2K3D2M2 or A8ITX0 | -
Mg-protoporphyrin IX monomethyl ester (oxidative) cyclase III (No1) | 1.7147e-05 prot_A0A2K3D2M2 [cytosol] + pmet_MPMECY3 [chloroplast] -> Divinylprotochlorophyllide a [chloroplast] + 2 H2O [chloroplast] + NADP+ [chloroplast] | several | - | A0A2K3D2M2 | -
divinylprotochlorophyllide vinyl-reductase (No1) | Divinylprotochlorophyllide a [chloroplast] + H+ [chloroplast] + NADPH [chloroplast] + 0.0064599 prot_A8HMQ3 [cytosol] -> NADP+ [chloroplast] + Protochlorophyllide a [chloroplast] | several | - | A8HMQ3 | -
protochlorophyllide oxidoreductase (light-dependent, 450 nm) (No1) | H+ [chloroplast] + NADPH [chloroplast] + Protochlorophyllide a [chloroplast] + photon (417 to 472 nm, indigo/blue) [chloroplast] + 0.0064599 prot_A8HPJ2 [cytosol] -> Chlorophyllide a [chloroplast] + NADP+ [chloroplast] | several | - | A8HPJ2 | -
protochlorophyllide oxidoreductase (light-dependent, 648 nm) (No1) | H+ [chloroplast] + NADPH [chloroplast] + Protochlorophyllide a [chloroplast] + photon (608 to 666 nm, orange/red) [chloroplast] + 0.0064599 prot_A8HPJ2 [cytosol] -> Chlorophyllide a [chloroplast] + NADP+ [chloroplast] | several | - | A8HPJ2 | -
divinylprotochlorophyllide vinyl-reductase (reversible) (No1) | NADP+ [chloroplast] + Protochlorophyllide a [chloroplast] + 0.0064599 prot_A8HMQ3 [cytosol] -> Divinylprotochlorophyllide a [chloroplast] + H+ [chloroplast] + NADPH [chloroplast] | several | - | A8HMQ3 | -
divinylprotochlorophyllide oxidoreductase (light-dependent, 450 nm) (No1) | Divinylprotochlorophyllide a [chloroplast] + H+ [chloroplast] + NADPH [chloroplast] + photon (417 to 472 nm, indigo/blue) [chloroplast] + 0.0064599 prot_A8HPJ2 [cytosol] -> Divinyl chlorophyllide a [chloroplast] + NADP+ [chloroplast] | several | - | A8HPJ2 | -
divinylprotochlorophyllide oxidoreductase (light-dependent, 648 nm) (No1) | Divinylprotochlorophyllide a [chloroplast] + H+ [chloroplast] + NADPH [chloroplast] + photon (608 to 666 nm, orange/red) [chloroplast] + 0.0064599 prot_A8HPJ2 [cytosol] -> Divinyl chlorophyllide a [chloroplast] + NADP+ [chloroplast] | several | - | A8HPJ2 | -
Mg-protoporphyrin IX monomethyl ester (oxidative) cyclase III (No2) | 1.7147e-05 prot_A8ITX0 [cytosol] + pmet_MPMECY3 [chloroplast] -> Divinylprotochlorophyllide a [chloroplast] + 2 H2O [chloroplast] + NADP+ [chloroplast] | several | - | A8ITX0 | -
Mg-protoporphyrin IX monomethyl ester (oxidative) cyclase II (No2) | 1.7147e-05 prot_A8ITX0 [cytosol] + pmet_MPMECY2 [chloroplast] -> 2 H2O [chloroplast] + NADP+ [chloroplast] + 13(1)-Oxo-magnesium-protoporphyrin IX 13-monomethyl ester [chloroplast] | several | - | A8ITX0 | -
Mg-protoporphyrin IX monomethyl ester (oxidative) cyclase I (No2) | pmet_MPMECY1 [chloroplast] + 1.7147e-05 prot_A8ITX0 [cytosol] -> H2O [chloroplast] + 13(1)-Hydroxy-magnesium-protoporphyrin IX 13-monomethyl ester [chloroplast] + NADP+ [chloroplast] | several | - | A8ITX0 | -
Mg-protoporphyrin IX magnesium-lyase (No2) | pmet_MPML [chloroplast] + 0.0092593 prot_A8I531 [cytosol] + 0.0092593 prot_A8IMZ5 [cytosol] + 0.0092593 prot_A8I7P5 [cytosol] -> ADP [chloroplast] + H+ [chloroplast] + Magnesium protoporphyrin IX [chloroplast] + Phosphate [chloroplast] | several | - | A8I531 and A8I7P5 and A8IMZ5 | -
Mg-protoporphyrin IX magnesium-lyase (No3) | pmet_MPML [chloroplast] + 0.0092593 prot_A0A2K3D8F4 [cytosol] + 0.0092593 prot_A8I531 [cytosol] + 0.0092593 prot_A8IKQ6 [cytosol] -> ADP [chloroplast] + H+ [chloroplast] + Magnesium protoporphyrin IX [chloroplast] + Phosphate [chloroplast] | several | - | A8I531 and A0A2K3D8F4 and A8IKQ6 | -
Mg-protoporphyrin IX magnesium-lyase (No4) | pmet_MPML [chloroplast] + 0.0092593 prot_A8I531 [cytosol] + 0.0092593 prot_A8I7P5 [cytosol] + 0.0092593 prot_A8IKQ6 [cytosol] -> ADP [chloroplast] + H+ [chloroplast] + Magnesium protoporphyrin IX [chloroplast] + Phosphate [chloroplast] | several | - | A8I531 and A8I7P5 and A8IKQ6 | -
pheophorbide demethoxycarbonylase | 3 H+ + Pheophorbide a -> methyl formate + Pyropheophorbide a | chloroplast | - | - | -
pheophorbide demethoxycarbonylase (reversible) | methyl formate + Pyropheophorbide a -> 3 H+ + Pheophorbide a | chloroplast | - | - | -
Phytol kinase | CTP + Phytol -> CDP + 2 H+ + Phytyl phosphate | chloroplast | 2.7.1.182 | A0A2K3DD65 or A0A2K3DMR6 | -
heme oxygenase | 3 H+ + 3 NADPH + 3 O2 + Protoheme -> Biliverdin + Carbon monoxide + Fe2+ + 3 H2O + 3 NADP+ | cytosol | 1.14.99.3 | A0A2K3D7X1 | -
chlorophyll a synthase (geranylgeranyl) (No1) | Chlorophyllide a [thylakoid Lumen] + Geranylgeranyl diphosphate [thylakoid Lumen] + 1.3228e-05 prot_A8JFJ1 [cytosol] -> geranylgeranyl-Chlorophyllide a [thylakoid Lumen] + H+ [thylakoid Lumen] + Diphosphate [thylakoid Lumen] | several | - | A8JFJ1 | -
geranylgeranyl-chlorophyllide a reductase (No1) | geranylgeranyl-Chlorophyllide a [thylakoid Lumen] + 3 H+ [thylakoid Lumen] + 3 NADPH [thylakoid Lumen] + 0.0064599 prot_A8HNE8 [cytosol] -> Chlorophyll a [thylakoid Lumen] + 3 NADP+ [thylakoid Lumen] | several | - | A8HNE8 | -
chlorophyll a demetalase | Chlorophyll a + H+ -> Magnesium + Pheophytin a | thylakoid Lumen | - | Q9SPI9 | -
chlorophyll a demetalase (reversible) | Magnesium + Pheophytin a -> Chlorophyll a + H+ | thylakoid Lumen | - | Q9SPI9 | -
chlorophyll a epimerase | Chlorophyll a -> Chlorophyll a' | thylakoid Lumen | - | A8ICV4 and A8IL32 and A0A2K3D5H4 and A8J6K8 and Q9AXJ2 and A8IFG7 and A8J4S1 and Q5NKW4 | -
chlorophyll a epimerase (reversible) | Chlorophyll a' -> Chlorophyll a | thylakoid Lumen | - | A8ICV4 and A8IL32 and A0A2K3D5H4 and A8J6K8 and Q9AXJ2 and A8IFG7 and A8J4S1 and Q5NKW4 | -
chlorophyll a synthase (phytyl) (No1) | Chlorophyllide a [thylakoid Lumen] + Phytyl diphosphate [thylakoid Lumen] + 7.6313e-07 prot_A8JFJ1 [cytosol] -> Chlorophyll a [thylakoid Lumen] + H+ [thylakoid Lumen] + Diphosphate [thylakoid Lumen] | several | - | A8JFJ1 | -
chlorophyll b synthase (geranylgeranyl) (No1) | Chlorophyllide b [thylakoid Lumen] + Geranylgeranyl diphosphate [thylakoid Lumen] + 1.3228e-05 prot_A8JFJ1 [cytosol] -> geranylgeranyl-Chlorophyllide b [thylakoid Lumen] + H+ [thylakoid Lumen] + Diphosphate [thylakoid Lumen] | several | - | A8JFJ1 | -
geranylgeranyl-chlorophyllide b reductase (No1) | geranylgeranyl-Chlorophyllide b [thylakoid Lumen] + 3 H+ [thylakoid Lumen] + 3 NADPH [thylakoid Lumen] + 0.0064599 prot_A8HNE8 [cytosol] -> Chlorophyll b [thylakoid Lumen] + 3 NADP+ [thylakoid Lumen] | several | - | A8HNE8 | -
chlorophyll b synthase (phytyl) (No1) | Chlorophyllide b [thylakoid Lumen] + Phytyl diphosphate [thylakoid Lumen] + 7.6313e-07 prot_A8JFJ1 [cytosol] -> Chlorophyll b [thylakoid Lumen] + H+ [thylakoid Lumen] + Diphosphate [thylakoid Lumen] | several | - | A8JFJ1 | -
coproporphyrinogen I oxidase | Coproporphyrinogen I + NADP+ -> Coproporphyrin I + 5 H+ + NADPH | chloroplast | - | - | -
coproporphyrinogen I oxidase (reversible) | Coproporphyrin I + 5 H+ + NADPH -> Coproporphyrinogen I + NADP+ | chloroplast | - | - | -
coproporphyrinogen III oxidase | Coproporphyrinogen III + 6 NADP+ -> Coproporphyrin III + 6 NADPH | chloroplast | - | - | -
coproporphyrinogen III oxidase (reversible) | Coproporphyrin III + 6 NADPH -> Coproporphyrinogen III + 6 NADP+ | chloroplast | - | - | -
coproporphyrinogen III oxidase (O2 required) (arm) | Coproporphyrinogen III + 2 H+ + 2 O2 -> pmet_CPPPGO | chloroplast | - | Q9S7V1 or Q4U0V8 | -
coproporphyrinogen III oxidase (O2 required) (No1) | pmet_CPPPGO [chloroplast] + 0.01634 prot_Q9S7V1 [cytosol] -> 2 CO2 [chloroplast] + 2 Hydrogen peroxide [chloroplast] + Protoporphyrinogen IX [chloroplast] | several | - | Q9S7V1 | -
coproporphyrinogen III oxidase (O2 required) (No2) | pmet_CPPPGO [chloroplast] + 0.01634 prot_Q4U0V8 [cytosol] -> 2 CO2 [chloroplast] + 2 Hydrogen peroxide [chloroplast] + Protoporphyrinogen IX [chloroplast] | several | - | Q4U0V8 | -
uroporphyrinogen I reductase | NADPH + Uroporphyrinogen I -> 7 H+ + NADP+ + Uroporphyrin I | chloroplast | - | - | -
uroporphyrinogen I reductase (reversible) | 7 H+ + NADP+ + Uroporphyrin I -> NADPH + Uroporphyrinogen I | chloroplast | - | - | -
uroporphyrinogen decarboxylase (uroporphyrinogen I) (arm) | 4 H+ + Uroporphyrinogen I -> pmet_UPPDC2 | chloroplast | - | A8JC21 or A8I9S9 or A0A2K3E068 | -
uroporphyrinogen decarboxylase (uroporphyrinogen I) (No1) | 0.00087627 prot_A8JC21 [cytosol] + pmet_UPPDC2 [chloroplast] -> 4 CO2 [chloroplast] + Coproporphyrinogen I [chloroplast] | several | - | A8JC21 | -
uroporphyrinogen decarboxylase (uroporphyrinogen I) (No2) | 0.00087627 prot_A8I9S9 [cytosol] + pmet_UPPDC2 [chloroplast] -> 4 CO2 [chloroplast] + Coproporphyrinogen I [chloroplast] | several | - | A8I9S9 | -
uroporphyrinogen decarboxylase (uroporphyrinogen I) (No3) | 0.00087627 prot_A0A2K3E068 [cytosol] + pmet_UPPDC2 [chloroplast] -> 4 CO2 [chloroplast] + Coproporphyrinogen I [chloroplast] | several | - | A0A2K3E068 | -
uroporphyrinogen III oxidase | NADP+ + Uroporphyrinogen III -> 5 H+ + NADPH + Uroporphyrin III | chloroplast | - | - | -
uroporphyrinogen III oxidase (reversible) | 5 H+ + NADPH + Uroporphyrin III -> NADP+ + Uroporphyrinogen III | chloroplast | - | - | -
uroporphyrinogen decarboxylase (uroporphyrinogen III) (arm) | 4 H+ + Uroporphyrinogen III -> pmet_UPPDC1 | chloroplast | - | A8JC21 or A8I9S9 or A0A2K3E068 | -
uroporphyrinogen decarboxylase (uroporphyrinogen III) (No1) | pmet_UPPDC1 [chloroplast] + 0.00087627 prot_A8JC21 [cytosol] -> 4 CO2 [chloroplast] + Coproporphyrinogen III [chloroplast] | several | - | A8JC21 | -
uroporphyrinogen decarboxylase (uroporphyrinogen III) (No2) | pmet_UPPDC1 [chloroplast] + 0.00087627 prot_A8I9S9 [cytosol] -> 4 CO2 [chloroplast] + Coproporphyrinogen III [chloroplast] | several | - | A8I9S9 | -
uroporphyrinogen decarboxylase (uroporphyrinogen III) (No3) | pmet_UPPDC1 [chloroplast] + 0.00087627 prot_A0A2K3E068 [cytosol] -> 4 CO2 [chloroplast] + Coproporphyrinogen III [chloroplast] | several | - | A0A2K3E068 | -
glutamyl-tRNA synthetase | ATP + L-Glutamate + tRNA(Glu) -> AMP + L-Glutamyl-tRNA(Glu) + H+ + Diphosphate | chloroplast | 6.1.1.17 | - | -
glutamyl-tRNA reductase (No1) | L-Glutamyl-tRNA(Glu) [chloroplast] + 2 H+ [chloroplast] + NADPH [chloroplast] + 0.0018519 prot_Q9FPR7 [cytosol] -> L-Glutamate 1-semialdehyde [chloroplast] + NADP+ [chloroplast] + tRNA(Glu) [chloroplast] | several | - | Q9FPR7 | -
glutamate-1-semialdehyde aminotransferase (No1) | L-Glutamate 1-semialdehyde [chloroplast] + 0.001938 prot_A8J7H3 [cytosol] -> 5-Amino-4-oxopentanoate [chloroplast] + H+ [chloroplast] | several | - | A8J7H3 | -
porphobilinogen synthase (No1) | 2 5-Amino-4-oxopentanoate [chloroplast] + H+ [chloroplast] + 1.7253e-05 prot_A8I980 [cytosol] -> 2 H2O [chloroplast] + Porphobilinogen [chloroplast] | several | - | A8I980 | -
porphobilinogen deaminase (arm) | H2O + 4 Porphobilinogen -> pmet_PPBNGD | chloroplast | - | A8JFB1 or A0A2K3E393 | -
porphobilinogen deaminase (No1) | pmet_PPBNGD [chloroplast] + 0.0044444 prot_A8JFB1 [cytosol] -> Hydroxymethylbilane [chloroplast] + 4 Ammonium [chloroplast] | several | - | A8JFB1 | -
uroporphyrinogen I synthase | Hydroxymethylbilane -> H2O + Uroporphyrinogen I | chloroplast | - | - | -
uroporphyrinogen III synthase (No1) | Hydroxymethylbilane [chloroplast] + 3.1211e-07 prot_A0A2K3DFI1 [cytosol] -> H2O [chloroplast] + Uroporphyrinogen III [chloroplast] | several | - | A0A2K3DFI1 | -
porphobilinogen deaminase (reversible) (arm) | Hydroxymethylbilane + 4 Ammonium -> pmet_PPBNGD_REV | chloroplast | - | A8JFB1 or A0A2K3E393 | -
porphobilinogen deaminase (reversible) (No1) | 0.0011111 prot_A8JFB1 [cytosol] + pmet_PPBNGD_REV [chloroplast] -> H2O [chloroplast] + 4 Porphobilinogen [chloroplast] | several | - | A8JFB1 | -
porphobilinogen deaminase (reversible) (No2) | 0.0011111 prot_A0A2K3E393 [cytosol] + pmet_PPBNGD_REV [chloroplast] -> H2O [chloroplast] + 4 Porphobilinogen [chloroplast] | several | - | A0A2K3E393 | -
porphobilinogen deaminase (No2) | pmet_PPBNGD [chloroplast] + 0.0044444 prot_A0A2K3E393 [cytosol] -> Hydroxymethylbilane [chloroplast] + 4 Ammonium [chloroplast] | several | - | A0A2K3E393 | -
glutamate-1-semialdehyde aminotransferase (reversible) (No1) | 5-Amino-4-oxopentanoate [chloroplast] + H+ [chloroplast] + 0.001938 prot_A8J7H3 [cytosol] -> L-Glutamate 1-semialdehyde [chloroplast] | several | - | A8J7H3 | -
heme a synthase (mitochondria) | H2O + Heme O -> 5 H+ + Heme A | mitochondria | 1.-.-.- | A0A2K3E0L0 | -
heme o synthase (mitochondria) | trans,trans-Farnesyl diphosphate + H2O + Protoheme -> H+ + Heme O + Diphosphate | mitochondria | 2.5.1.10 | A0A2K3D3S3 | -
heme c ligase (mitochondria) (arm) | Apocytochrome c + Protoheme -> pmet_HEMELm | mitochondria | - | A8J5J2 or A0A2K3CU79 | -
heme c ligase (mitochondria) (No1) | 2.0892e-05 prot_A8J5J2 [cytosol] + pmet_HEMELm [mitochondria] -> Cytochrome c [mitochondria] | several | - | A8J5J2 | -
heme c ligase (mitochondria) (reversible) (arm) | Cytochrome c -> pmet_HEMELm_REV | mitochondria | - | A8J5J2 or A0A2K3CU79 | -
heme c ligase (mitochondria) (reversible) (No1) | 2.0892e-05 prot_A8J5J2 [cytosol] + pmet_HEMELm_REV [mitochondria] -> Apocytochrome c [mitochondria] + Protoheme [mitochondria] | several | - | A8J5J2 | -
heme c ligase (mitochondria) (reversible) (No2) | 2.0892e-05 prot_A0A2K3CU79 [cytosol] + pmet_HEMELm_REV [mitochondria] -> Apocytochrome c [mitochondria] + Protoheme [mitochondria] | several | - | A0A2K3CU79 | -
heme c ligase (mitochondria) (No2) | 2.0892e-05 prot_A0A2K3CU79 [cytosol] + pmet_HEMELm [mitochondria] -> Cytochrome c [mitochondria] | several | - | A0A2K3CU79 | -

Genes: Q9SPI9, A8ICV4, A8IL32, A0A2K3D5H4, A8J6K8, Q9AXJ2, A8IFG7, A8J4S1, Q5NKW4, A8HMS2, A2I2U7, A0A2K3DR14, A0A2K3D1Q1, A0A2K3DVK9, A0A2K3D4U3, Q8LL91, A0A2K3E0L0, A0A2K3D3S3, A0A2K3D7X1, A0A2K3DTU4, A0A2K3DEM4, A0A2K3D5C4, A0A2K3D3X1, A0A2K3CX48, A0A2K3DX36, A0A2K3DD65, A0A2K3DMR6, A0A2K3D9D4, A8HUP3, A8HMQ3, A8J7H3, A8J5J2, A0A2K3CU79, A8JGJ6, A8JFB1, A0A2K3E393, A8WCT5, Q8LRU1, A8JFJ1, Q9S7V1, Q4U0V8, A8HPJ2, A0A2K3DKI3, Q9ATG8, A8HNE8, Q9FPR7, A0A2K3D2M2, A8ITX0, A8I531, A0A2K3D8F4, A8IMZ5, A8I7P5, A8IKQ6, A8I980, Q9ZTA7, A0A2K3DFI1, A8JC21, A8I9S9, A0A2K3E068

Subsystem: Porphyrin and chlorophyll metabolism